iCTH665 (maranasgroup/iCTH669), a genome-scale metabolic model of an organism or community that the file does not name: subsystems with one or two reactions
The model file names no subsystems; reactions are grouped by the subsystem or pathway that their identifiers have in BiGG, VMH, KEGG or MetaCyc, so a group may be only a fragment of its pathway.

Anaplerotic Reactions
1. Inorganic diphosphatase, proton transporting, EC 3.6.1.1
   2 H plus e [extracellular space] + 2 Phosphate_c [cytosol] => H2O_c [cytosol] + H plus c [cytosol] + PPi_c [cytosol]
   Genes: GenBank_Inorganic_diphosphatase_Clo1313_0823
2. Malic enzyme (NADP), EC 1.1.1.38, 1.1.1.39
   L Malate c + NADP_c => CO2_c + NADPH_c + Pyruvate_c  (cytosol)
   Genes: GenBank_malic_protein_NAD__binding_protein_Clo1313_1879

Glycolysis / Gluconeogenesis;Alanine and aspartate metabolism
1. Pyruvate dehydrogenase (acetyl-transferring), EC 1.2.4.1, 2.2.1.6, 4.1.1.1
   H plus c + Pyruvate_c + TPP_c => 2 Hydroxyethyl ThPP c + CO2_c  (cytosol)
   Genes: GenBank_acetolactate_synthase,_large_subunit,_biosynthetic_type_Clo1313_0099 or GenBank_acetolactate_synthase,_small_subunit_Clo1313_0100 or GenBank_acetolactate_synthase,_large_subunit,_biosynthetic_type_Clo1313_0305

Aminosugars metabolism
1. Beta-N-acetylhexosaminidase, cytosol, EC 3.2.1.52
   Chitobiose_c + H2O_c => 2 N Acetyl D glucosamine c  (cytosol)
   Genes: GenBank_glycoside_hydrolase_family_3_domain_protein_Clo1313_1904

UREA CYCLE
1. Urease, EC 3.5.1.5
   H2O_c + 2 H plus c + Urea_c => CO2_c + 2 NH3_c  (cytosol)
   Genes: GenBank_urease,_alpha_subunit_Clo1313_2490 and GenBank_urease,_beta_subunit_Clo1313_2491 and GenBank_urease,_gamma_subunit_Clo1313_2492

Nitrite metabolism
1. Hydroxylamine reductase, EC 1.7.1.10, 1.7.99.1
   H2O_c + NAD_c + NH3_c <=> 2 H plus c + Hydroxylamine_c + NADH_c  (cytosol)
   Genes: GenBank_hybrid_cluster_protein_Clo1313_2198

Alanine, aspartate and glutamate metabolism
1. Alanine glyoxylate aminotransferase, EC 2.6.1.44
   L Alanine c + Glyoxalate_c <=> Glycine_c + Pyruvate_c  (cytosol)
   Genes: GenBank_Alanine____glyoxylate_transaminase_Clo1313_1964

Nucleotides
1. Sulfate adenylyltransferase, EC 2.7.7.4
   ATP_c + H plus c + Sulfate_c => APS_c + PPi_c  (cytosol)
   Genes: GenBank_sulfate_adenylyltransferase,_large_subunit_Clo1313_0120 or GenBank_phosphoadenosine_phosphosulfate_reductase_Clo1313_0119
2. Nucleoside-diphosphate kinase (ATP:dIDP), EC 2.7.4.6
   ATP_c + dIDP_c => ADP_c + dITP_c  (cytosol)
   Genes: GenBank_Nucleoside__diphosphate_kinase_Clo1313_1508

Nucleotide Metabolism
1. CTP synthase (NH3), EC 6.3.4.2
   ATP_c + NH3_c + UTP_c => ADP_c + CTP_c + 2 H plus c + Phosphate_c  (cytosol)
   Genes: GenBank_CTP_synthase_Clo1313_2597

Glyoxylate Metabolism
1. Glycolate dehydrogenase (NAD), EC 1.1.1.26, 1.1.1.29
   Glycolate_c + NAD_c <=> Glyoxalate_c + H plus c + NADH_c  (cytosol)
   Genes: GenBank_D__isomer_specific_2__hydroxyacid_dehydrogenase_NAD__binding_protein_Clo1313_1953

superpathway of L-methionine biosynthesis (by sulfhydrylation)
1. hydrogen-sulfide:NADP+ oxidoreductase, EC 1.8.1.2
   3 H plus c + 3 NADPH_c + Sulfite_c => 3 H2O_c + H2S_c + 3 NADP_c  (cytosol)

Sulfur metabolism
1. Sulfite reductase (ferredoxin), EC 1.8.7.1
   6 Reducedferredoxin_c + 6 H plus c + Sulfite_c => 6 Oxidizedferredoxin_c + 3 H2O_c + H2S_c  (cytosol)
   Genes: GenBank_nitrite_and_sulphite_reductase_4Fe__4S_region_Clo1313_0124 or GenBank_SirA__like_domain__containing_protein_Clo1313_0125

Cellulose Metabolism
1. Cellobiose phosphorylase, EC 2.4.1.20
   CELB_c + Phosphate_c => Glucose 1 phosphate c + D Glucose c  (cytosol)
   Genes: GenBank_glycosyltransferase_36_Clo1313_1954

Methionine and cysteine metabolism
1. O-Succinyl-L-homoserine succinate-lyase (deaminating;2-oxobutanoate-forming), EC 2.5.1.48
   H2O_c + O Succinyl L homoserine c => 2 Oxobutyrate c + H plus c + NH3_c + Succinate_c  (cytosol)
   Genes: GenBank_Cys/Met_metabolism_pyridoxal__phosphate__dependent_protein_Clo1313_0388

N-Glycan biosynthesis
1. Dolichyl-phosphate beta-D-mannosyltransferase, EC 2.4.1.83
   Dolichyl phosphate c + GDP mannose c => Dolichyl phosphate D mannose c + GDP_c  (cytosol)
   Genes: GenBank_glycosyl_transferase_family_2_Clo1313_0645 or GenBank_glycosyl_transferase_family_2_Clo1313_0648 or GenBank_glycosyl_transferase_family_2_Clo1313_0650

Methylglyoxal Metabolism
1. Methylglyoxal synthase, EC 4.2.3.3
   Glycerone phosphate c => 2 Oxopropanal c + Phosphate_c  (cytosol)
   Genes: GenBank_methylglyoxal_synthase_Clo1313_2136

Zeatin biosynthesis
1. delta2-isopentenyl-diphosphate:tRNA isopentenyltransferase, EC 2.5.1.75
   DMAPP_c + tRNA_c <=> 6ipadtrna + PPi_c  (cytosol)
   Genes: GenBank_tRNA_delta2__isopentenylpyrophosphate_transferase_Clo1313_1447

Fatty acid activation
1. Fatty acid  CoA ligase  hexadecanoate, EC 6.2.1.3
   ATP_c + CoA_c + Palmitate_c => AMP_c + Palmitoyl CoA c + PPi_c  (cytosol)
   Genes: GenBank_AMP__dependent_synthetase_and_ligase_Clo1313_1024

Pentose and glucuronate interconversions
1. 2-Dehydro-3-deoxy-D-gluconate:NAD+ 5-oxidoreductase, EC 1.1.1.125, 1.1.1.127
   2 keto 3 deoxygluconate c + NAD_c <=> 2 5 Diketo 3 deoxy D gluconate c + H plus c + NADH_c  (cytosol)
   Genes: GenBank_short__chain_dehydrogenase/reductase_SDR_Clo1313_0815
2. Xylitol dehydrogenase  D xyulose forming, EC 1.1.1.9, 1.1.1.14
   H plus c + NADH_c + D Lyxulose c => NAD_c + Xylitol_c  (cytosol)
   Genes: GenBank_Alcohol_dehydrogenase_GroES_domain_protein_Clo1313_0076

Glycine, serine and threonine metabolism;Lysine biosynthesis
1. Homoserine dehydrogenase, EC 1.1.1.3
   L Aspartate4 semialdehyde c + H plus c + NADPH_c => L Homoserine c + NADP_c  (cytosol)
   Genes: GenBank_homoserine_dehydrogenase_Clo1313_1938 or GenBank_homoserine_dehydrogenase_Clo1313_0872

Murein Biosynthesis
1. N-Acetylneuraminate pyruvate-lyase, EC 2.5.1.56
   N Acetyl D mannosamine c + H2O_c + Phosphoenolpyruvate_c => Neu5Ac_c + Phosphate_c  (cytosol)
   Genes: GenBank_pseudaminic_acid_synthase_Clo1313_2902 or GenBank_N__acetylneuraminate_synthase_Clo1313_0230

Pyrimidine Biosynthesis
1. Dihydoorotic acid dehydrogenase, EC 1.3.98.1
   S Dihydroorotate c + NAD_c => H plus c + NADH_c + Orotate_c  (cytosol)
   Genes: GenBank_dihydroorotate_dehydrogenase_family_protein_Clo1313_1270 or GenBank_Dihydroorotate_dehydrogenase,_electron_transfer_subunit,_iron__sulfur_cluster_binding_domain_Clo1313_1269

Glyoxylate and dicarboxylate metabolism
1. (R)-3-Hydroxybutanoyl-CoA:NADP+ oxidoreductase, EC 1.1.1.36
   3 Hydroxybutanoyl CoA c + NADP_c <=> Acetoacetyl CoA c + 2 H plus c + NADPH_c  (cytosol)
   Genes: GenBank_3__oxoacyl__acyl__carrier__protein_reductase_Clo1313_1283

Urea cycle and metabolism of amino groups
1. Alpha-Aminobutyryl histidine hydrolase, EC 3.4.13.3
   GABA_c + L Histidine c => H2O_c + Homocarnosine_c  (cytosol)
   Genes: GenBank_aminoacyl__histidine_dipeptidase_Clo1313_0700

Energy Metabolism
1. Rubredoxin oxidoreductase, EC 1.18.1.1, 1.18.1.3, 1.18.1.4
   H plus c + NAD_c + 2 Rubredoxin reduced <=> NADH_c + 2 Rubredoxin oxidized  (cytosol)
   Genes: GenBank_FAD__dependent_pyridine_nucleotide__disulfide_oxidoreductase_Clo1313_2033
2. Ferredoxin:nadp reductase (NFN), EC 1.18.1.-
   2 Reducedferredoxin_c + H plus c + NADH_c + 2 NADP_c <=> 2 Oxidizedferredoxin_c + NAD_c + 2 NADPH_c  (cytosol)
   Genes: GenBank_oxidoreductase_FAD/NADP__binding_domain_protein_Clo1313_1848

Oxidative Phosphorylation
1. Thioredoxin reductase (NADPH), EC 1.8.1.9
   H plus c + NADPH_c + Oxidized thioredoxin => NADP_c + Reduced thioredoxin  (cytosol)
   Genes: GenBank_FAD__dependent_pyridine_nucleotide__disulfide_oxidoreductase_Clo1313_2617 or GenBank_FAD__dependent_pyridine_nucleotide__disulfide_oxidoreductase_Clo1313_2618

Cholesterol metabolism
1. Farnesyltranstransferase, EC 2.5.1.29
   Farnesyldiphosphate_c + Isopentenyl diphosphate c <=> Geranylgeranyl diphosphate c + 2 H plus c + PPi_c  (cytosol)
   Genes: GenBank_Polyprenyl_synthetase_Clo1313_1390

L-lysine biosynthesis I
1. L-Aspartate-4-semialdehyde hydro-lyase (adding pyruvate and cyclizing), EC 4.2.1.52, 4.3.3.7
   L Aspartate4 semialdehyde c + Pyruvate_c => Dihydrodipicolinate_c + 2 H2O_c + H plus c  (cytosol)
   Genes: GenBank_dihydrodipicolinate_synthase_Clo1313_1254

Cysteine and methionine metabolism
1. 3-sulfino-alanine transaminase, EC 2.6.1.1
   3 Sulfinoalanine c + 2 Oxoglutarate c <=> 3 Sulfinopyruvate c + L Glutamate c  (cytosol)
   Genes: GenBank_aminotransferase_class_I_and_II_Clo1313_1467 or GenBank_aminotransferase_class_I_and_II_Clo1313_1657
2. CYSOR, EC 1.8.1.6
   2 L Cysteine c + NAD_c <=> L Cystine c + H plus c + NADH_c  (cytosol)

Tryptophan metabolism
1. Aldehyde dehydrogenase  indole 3 acetaldehyde  NAD, EC 1.2.1.3
   H2O_c + Indoleacetaldehyde_c + NAD_c <=> 2 H plus c + Indoleacetate_c + NADH_c  (cytosol)
   Genes: GenBank_Aldehyde_Dehydrogenase_Clo1313_2911
2. 5-Hydroxyindoleacetaldehyde:NAD+ oxidoreductase, EC 1.2.1.3
   5 Hydroxyindoleacetaldehyde c + H2O_c + NAD_c <=> 5 Hydroxyindoleacetate c + 2 H plus c + NADH_c  (cytosol)
   Genes: GenBank_Aldehyde_Dehydrogenase_Clo1313_2911

Urea cycle/amino group metabolism
1. Spermine synthase, EC 2.5.1.16, 2.5.1.22
   S Adenosylmethioninamine c + Spermidine_c <=> 5 Methylthioadenosine c + H plus c + Spermine_c  (cytosol)
   Genes: GenBank_spermidine_synthase_Clo1313_1530

Carbohydrate Metabolism
1. Acetolactate decarboxylase, EC 4.1.1.5
   ALCTT_c + H plus c => CO2_c + ACTN  (cytosol)

Cofactor and Prosthetic Group Biosynthesis, Pantothenate and CoA Biosynthesis
1. ATP:pantetheine-4'-phosphate adenylyltransferase, EC 2.7.7.3
   ATP_c + H plus c + Phosphopantetheine_c => Dephospho CoA c + PPi_c  (cytosol)
   Genes: GenBank_pantetheine__phosphate_adenylyltransferase_Clo1313_0982

Penicillin and cephalosporin biosynthesis
1. Cephalosporin-C acetylhdrolase, EC 3.1.1.41
   Cephalosporin C + H2O_c => Acetate_c + Deacetylcephalosporin C + H plus c  (cytosol)
   Genes: GenBank_Cephalosporin__C_deacetylase_Clo1313_0613

Porphyrin and chlorophyll metabolism
1. Uroporphyrinogen III synthase, EC 4.2.1.75
   Hydroxymethylbilane_c => H2O_c + UroporphyrinogenIII_c  (cytosol)
   Genes: GenBank_uroporphyrin__III_C__methyltransferase_Clo1313_0111
2. Cob(I)yrinic acid a,c-diamide adenosyltransferase, EC 2.5.1.17
   ATP_c + CobIyrinate diamide c + 2 H plus c => Adenosyl cobyrinate diamide c + Triphosphate_c  (cytosol)
   Genes: GenBank_ATP:corrinoid_adenosyltransferase_BtuR/CobO/CobP_Clo1313_1251

Energy Production and Conversion
1. Phosphofructokinase (tagatose, CTP), EC 2.7.1.11
   CTP_c + D Tagatose 6 phosphate c => CDP_c + H plus c + D Tagatose 1 6 biphosphate c  (cytosol)
   Genes: GenBank_6__phosphofructokinase_Clo1313_0997 or GenBank_phosphofructokinase_Clo1313_1876

Lysine degradation
1. 4-Trimethylammoniobutanal:NAD+ 1-oxidoreductase, EC 1.2.1.3, 1.2.1.47
   4 Trimethylammoniobutanal c + H2O_c + NAD_c => gamma butyrobetaine c + 2 H plus c + NADH_c  (cytosol)
   Genes: GenBank_Aldehyde_Dehydrogenase_Clo1313_2911

Sphingolipid metabolism
1. beta-D-Galactosyl-1,4-beta-D-glucosylceramide galactohydrolase, EC 3.2.1.23
   LacCer + H2O_c <=> Glucocerebroside + Galactose_c  (cytosol)
   Genes: GenBank_glycoside_hydrolase_family_2_sugar_binding_protein_Clo1313_2861

Purine metabolism (De novo)
1. Phosphoribosylamine---glycine ligase, EC 6.3.4.13
   ATP_c + Glycine_c + 5 Phosphoribosylamine c => ADP_c + GAR_c + H plus c + Phosphate_c  (cytosol)
   Genes: GenBank_phosphoribosylamine/glycine_ligase_Clo1313_1013

CoA Biosynthesis
1. 4'-Phosphopantothenate:L-cysteine ligase, EC 6.3.2.5
   4 phosphopantothenate c + ATP_c + L Cysteine c => R 4 Phosphopantothenoyl L cysteine c + AMP_c + H plus c + PPi_c  (cytosol)
   Genes: GenBank_phosphopantothenoylcysteine_decarboxylase/phosphopantothenate/cysteine_ligase_Clo1313_0943

Tetrahydrobiopterin
1. 6-pyruvoyltetrahydropterin synthase, EC 4.2.3.12
   7 8 Dihydroneopterin 3 triphosphate c => 6 Pyruvoyltetrahydropterin c + Triphosphate_c  (cytosol)
   Genes: GenBank_6__pyruvoyl_tetrahydropterin_synthase_and_hypothetical_protein_Clo1313_0657

gallate degradation II
1. [unnamed], EC 4.2.1.-
   4-Carboxy-4-hydroxy-2-oxoadipate <=> 4-Carboxy-2-hydroxy-cis,cis-muconate + H2O_c  (cytosol)
   Genes: GenBank_polysaccharide_biosynthesis_protein_CapD_Clo1313_2997 or GenBank_polysaccharide_biosynthesis_protein_CapD_Clo1313_0239 or GenBank_polysaccharide_biosynthesis_protein_CapD_Clo1313_2905

Riboflavin metabolism
1. 6,7-Dimethyl-8-(1-D-ribityl)lumazine:6,7-dimethyl-8-(1-D-ribityl) lumazine 2,3-butanediyltransferase, EC 2.5.1.78
   4 1 D Ribitylamino 5 aminouracil c + 3 4 dihydroxy 2 butanone4 phosphate c => 6 7 Dimethyl 8 1 D ribityllumazine c + 2 H2O_c + Phosphate_c  (cytosol)
   Genes: GenBank_6,7__dimethyl__8__ribityllumazine_synthase_Clo1313_2124
2. FAD diphosphatase, EC 3.6.1.18, 3.6.1.9
   FAD_c + H2O_c => AMP_c + FMN_c + 2 H plus c  (cytosol)
   Genes: GenBank_MazG_family_protein_Clo1313_0245

lactose degradation II
1. 3-Ketolactose galactohydrolase, EC 3.2.1.23
   3-Ketolactose + H2O_c <=> 3-Keto-beta-D-galactose + D Glucose c  (cytosol)
   Genes: GenBank_glycoside_hydrolase_family_2_sugar_binding_protein_Clo1313_2861

Tyrosine metabolism
1. 3,4-Dihydroxyphenylethyleneglycol NAD+ oxidoreductase, EC 1.1.1.1
   3 4 Dihydroxyphenylethyleneglycol c + NAD_c <=> 3 4 Dihydroxymandelaldehyde c + H plus c + NADH_c  (cytosol)
   Genes: GenBank_iron__containing_alcohol_dehydrogenase_Clo1313_1798

Cyanoamino acid metabolism
1. Cyanoglycoside glucohydrolase, EC 3.2.1.21
   Cyanoglycoside + H2O_c => Cyanohydrin + D Glucose c  (cytosol)
   Genes: GenBank_glycoside_hydrolase_family_3_domain_protein_Clo1313_1002 or GenBank_glycoside_hydrolase_family_2_sugar_binding_protein_Clo1313_2861 or GenBank_Beta__glucosidase_Clo1313_0820

Stilbene, coumarine and lignin biosynthesis
1. Beta-D-Glucosyl-2-coumarinate glucohydrolase, EC 3.2.1.21
   beta D Glucosyl 2 coumarinate c + H2O_c <=> 2 Coumarinate c + D Glucose c  (cytosol)
   Genes: GenBank_glycoside_hydrolase_family_3_domain_protein_Clo1313_1002 or GenBank_glycoside_hydrolase_family_2_sugar_binding_protein_Clo1313_2861 or GenBank_Beta__glucosidase_Clo1313_0820

Benzoate degradation
1. R05078, EC 4.2.1.-
   Parapyruvate <=> 4-Methylene-2-oxoglutarate + H2O_c  (cytosol)
   Genes: GenBank_polysaccharide_biosynthesis_protein_CapD_Clo1313_2997 or GenBank_polysaccharide_biosynthesis_protein_CapD_Clo1313_0239 or GenBank_polysaccharide_biosynthesis_protein_CapD_Clo1313_2905
2. Enoyl CoA hydratase bacterial, EC 4.2.1.-
   6-Carboxyhex-2-enoyl-CoA + H2O_c <=> 3 Hydroxypimelyl CoA c  (cytosol)
   Genes: GenBank_polysaccharide_biosynthesis_protein_CapD_Clo1313_2997 or GenBank_polysaccharide_biosynthesis_protein_CapD_Clo1313_0239 or GenBank_polysaccharide_biosynthesis_protein_CapD_Clo1313_2905

Respiration
1. reduced ferredoxin:dinitrogen oxidoreductase (ATP-hydrolysing), EC 1.18.6.1
   16 ATP_c + 8 Reducedferredoxin_c + 16 H2O_c + N2_c => 16 ADP_c + 8 Oxidizedferredoxin_c + hydrogen gas + 6 H plus c + 2 NH3_c + 16 Phosphate_c  (cytosol)
   Genes: GenBank_oxidoreductase/nitrogenase_component_1_Clo1313_2331 or GenBank_oxidoreductase/nitrogenase_component_1_Clo1313_2332

Aminobenzoate degradation
1. 4-sulfomuconolactone sulfohydrolase, EC 3.1.1.-, 3.1.1.92
   4-Sulfolactone + H2O_c <=> Maleylacetate + H plus c + Sulfite_c  (cytosol)
   Genes: GenBank_esterase/lipase_Clo1313_1073
2. cyclopropanecarboxylate:CoA ligase, EC 6.2.1.-
   ATP_c + CoA_c + Cyclopropanecarboxylate_c => ADP_c + Cyclopropanecarboxyl CoA c + Phosphate_c  (cytosol)
   Genes: GenBank_AMP__dependent_synthetase_and_ligase_Clo1313_2099 or GenBank_AMP__dependent_synthetase_and_ligase_Clo1313_1994 or GenBank_AMP__dependent_synthetase_and_ligase_Clo1313_0677 or GenBank_amino_acid_adenylation_domain_protein_Clo1313_2577

Cofactor biosynthesis: Vitamin B6
1. 4-hydroxythreonine-4-phosphate dehydrogenase, EC 1.1.1.262
   NAD_c + 4 Phosphonooxy threonine c <=> 2 Amino 3 oxo 4 phosphonooxybutyrate c + H plus c + NADH_c  (cytosol)
   Genes: GenBank_4__hydroxythreonine__4__phosphate_dehydrogenase_Clo1313_1289

Vitamins and Cofactor Biosynthesis
1. Adenosylcobinamide-phosphate synthase, EC 6.3.1.10
   Adenosylcobyric acid c + 1 Aminopropan 2 ol c + ATP_c => Adenosyl cobinamide c + ADP_c + H plus c + Phosphate_c  (cytosol)
   Genes: GenBank_cobalamin_biosynthesis_protein_CobD_Clo1313_0701
2. Adenosylcobinamide-phosphate synthase, EC 6.3.1.10
   Adenosylcobyric acid c + R 1 Aminopropan 2 yl phosphate c + ATP_c + 2 H plus c => Adenosyl cobinamide phosphate c + ADP_c + Phosphate_c  (cytosol)
   Genes: GenBank_cobalamin_biosynthesis_protein_CobD_Clo1313_0701

Vitamin B12 metabolism
1. adenosylcobinamide kinase, EC 2.7.1.156
   Adenosyl cobinamide c + GTP_c + 2 H plus c => Adenosyl cobinamide phosphate c + GDP_c  (cytosol)
   Genes: GenBank_Adenosylcobinamide__phosphate_guanylyltransferase_Clo1313_0702

Phenylpropanoid biosynthesis
1. S-adenosyl-L-methionine:caffeoyl-CoA 3-O-methyltransferase, EC 2.1.1.104
   5 Hydroxyferuloyl CoA c + S Adenosyl L methionine c <=> S Adenosyl homocysteine c + H plus c + Sinapoyl CoA c  (cytosol)
   Genes: GenBank_O__methyltransferase_family_3_Clo1313_1206

Tropane, piperidine and pyridine alkaloid biosynthesis
1. Ecgonine methyl esterase, EC 3.1.1.-
   Methyl ecgonine c + H2O_c => Ecgonine_c + Methanol_c  (cytosol)
   Genes: GenBank_esterase/lipase_Clo1313_1073
2. Pseudoecgonyl-CoA synthase, EC 6.2.1.-
   ATP_c + CoA_c + Pseudoecgonine_c => AMP_c + cpd09201_c + PPi_c  (cytosol)
   Genes: GenBank_AMP__dependent_synthetase_and_ligase_Clo1313_2099 or GenBank_AMP__dependent_synthetase_and_ligase_Clo1313_1994 or GenBank_AMP__dependent_synthetase_and_ligase_Clo1313_0677 or GenBank_amino_acid_adenylation_domain_protein_Clo1313_2577

Bisphenol degradation
1. 1,2-bis(4-hydroxyphenyl)-2-proponol reductase, EC 4.2.1.-
   1,2-Bis(4-hydroxyphenyl)-2-propanol <=> 4,4'-Dihydroxy-alpha-methylstilbene + H2O_c  (cytosol)
   Genes: GenBank_polysaccharide_biosynthesis_protein_CapD_Clo1313_2997 or GenBank_polysaccharide_biosynthesis_protein_CapD_Clo1313_0239 or GenBank_polysaccharide_biosynthesis_protein_CapD_Clo1313_2905
2. 4-hydroxyphenyl-4-hydroxybenzoate hydrolase, EC 3.1.1.-
   4hp4hob + H2O_c <=> 4 Hydroxybenzoate c + H plus c + Quinol_c  (cytosol)
   Genes: GenBank_esterase/lipase_Clo1313_1073

Caprolactam degradation
1. Adipate-CoA ligase, EC 6.2.1.-
   ATP_c + CoA_c + Adipate + H plus c => AMP_c + Adipyl-CoA + PPi_c  (cytosol)
   Genes: GenBank_AMP__dependent_synthetase_and_ligase_Clo1313_2099 or GenBank_AMP__dependent_synthetase_and_ligase_Clo1313_1994 or GenBank_AMP__dependent_synthetase_and_ligase_Clo1313_0677 or GenBank_amino_acid_adenylation_domain_protein_Clo1313_2577

Cofactor biosynthesis: Thiamine (B1)
1. ThiS adenylyltransferase sulfur carrier protein, EC 2.7.7.73
   cyso-sulfur-carrier-protiens (Thi-S) + ATP_c + H plus c => cpd22312_c + PPi_c  (cytosol)
   Genes: GenBank_UBA/THIF__type_NAD/FAD_binding_protein_Clo1313_0122 or GenBank_thiamine_biosynthesis_protein_ThiF_Clo1313_1629
2. Cysteine desulfurase, EC 2.8.1.7
   -Cys- + L Cysteine c => L Alanine c + 3-disulfanylalanine residue  (cytosol)
   Genes: GenBank_Cysteine_desulfurase_Clo1313_1150 or GenBank_cysteine_desulfurase_NifS_Clo1313_1503

thiazole biosynthesis II (aerobic bacteria)
1. thiazole synthase, EC 2.8.1.10
   1 deoxy D xylulose5 phosphate c + 2-ininoacetate + C-terminal Gly-NH-CH(2)-C(O)SH residue <=> 2 H2O_c + H plus c + cyso-sulfur-carrier-protiens (Thi-S) + (2R,5Z)-4-methyl-5-[2-(phosphonatooxy)ethylidene]-2,5-dihydro-1,3-thiazole-2-carboxylate  (cytosol)
   Genes: GenBank_thiazole_biosynthesis_family_protein_Clo1313_1631

molybdenum cofactor biosynthesis
1. [unnamed], EC 2.7.7.80
   ATP_c + H plus c + cyso-sulfur-carrier-protiens (Thi-S) <=> PPi_c + Carboxyadenylated-MPT-synthases  (cytosol)
   Genes: GenBank_UBA/THIF__type_NAD/FAD_binding_protein_Clo1313_0122

Lipopolysaccharide Biosynthesis / Recycling
1. UDP-glucuronate C-4'' decarboxylase, EC 1.1.1.305
   NAD_c + UDPglucuronate_c => CO2_c + NADH_c + UDP 4 keto pyranose c  (cytosol)
2. UDP-4''-ketopentose:UDP-4-amino-4-deoxy-L-arabinose aminotransferase, EC 2.6.1.87
   L Glutamate c + UDP 4 keto pyranose c => 2 Oxoglutarate c + uridine 5 diphospho c  (cytosol)
   Genes: GenBank_UDP__4__keto__6__deoxy__N__acetylglucosamine_4__aminotransferase_Clo1313_2894

Fatty acid synthesis
1. very-long-chain 3-oxoacyl-CoA reductase, EC 1.1.1.330, 1.1.1.211, 1.1.1.-
   3 Oxostearoyl CoA c + H plus c + NADPH_c => 3 Hydroxystearoyl CoA c + NADP_c  (cytosol)
   Genes: GenBank_3__oxoacyl__acyl__carrier__protein_reductase_Clo1313_1283 or GenBank_short__chain_dehydrogenase/reductase_SDR_Clo1313_2272

Geraniol degradation
1. 3-hydroxy-5-methylhex-4-enoyl-CoA hydro-lyase, EC 4.2.1.17
   (2E)-5-Methylhexa-2,4-dienoyl-CoA + H2O_c <=> 3-Hydroxy-5-methylhex-4-enoyl-CoA  (cytosol)
   Genes: GenBank_Enoyl__CoA_hydratase/isomerase_Clo1313_2312

ribose phosphorylation
1. D-ribose pyranase, EC 5.4.9.62
   Ribose_c <=> beta-D-Ribofuranose  (cytosol)
   Genes: GenBank_RbsD_or_FucU_transport_Clo1313_1826

Methanogenesis
1. methanol:coenzyme M methyltransferase, EC 2.1.1.90, 2.1.1.-
   CoM_c + Methanol_c <=> H2O_c + Methyl CoM c  (cytosol)
   Genes: GenBank_methyltransferase_MtaA/CmuA_family_Clo1313_0374
2. trimethylamine:coenzyme M methyltransferase, EC 2.1.1.-
   CoM_c + CH33N_c <=> CH32NH_c + Methyl CoM c  (cytosol)
   Genes: GenBank_methyltransferase_MtaA/CmuA_family_Clo1313_0374 or GenBank_methyltransferase_MtaA/CmuA_family_Clo1313_0373 or GenBank_cobalamin_B12__binding_domain_protein_Clo1313_0372

Methane metabolism
1. 5,10-methylenetetrahydromethanopterin:glycine hydroxymethyltransferase, EC 2.1.2.1
   H4MPT_c + L Serine c <=> Glycine_c + H2O_c + 5 10 Methylenetetrahydromethanopterin c  (cytosol)
   Genes: GenBank_Glycine_hydroxymethyltransferase_Clo1313_1155

Hydrogen production
1. Bidirectional [NiFe] Hydrogenase (Fe-H2), EC 1.12.1.3
   H plus c + NADPH_c => hydrogen gas + NADP_c  (cytosol)
   Genes: GenBank_biotin_and_thiamin_synthesis_associated_Clo1313_1571 or GenBank_small_GTP__binding_protein_Clo1313_2190 or GenBank_Radical_SAM_domain_protein_Clo1313_2531 or GenBank_hydrogenase,_Fe__only_Clo1313_0554 or GenBank_NADH_dehydrogenase_quinone_Clo1313_1882 or GenBank_ferredoxin_Clo1313_1883 or GenBank_hydrogenase,_Fe__only_Clo1313_1881 or GenBank_NADH__quinone_oxidoreductase,_E_subunit_Clo1313_1885

iron reduction and absorption
1. Fe2+:NAD+ oxidoreductase;, EC 1.16.1.7
   2 Iron (Fe3+) + NADH_c => 2 Fe2 plus c + H plus c + NAD_c  (cytosol)

Aromatic Compounds Degradation, Phenylacetyl CoA Catabolom
1. Phenylpyruvate decarboxylase, EC 4.1.1.43, 4.1.1.-
   H plus c + Phenylpyruvate_c => CO2_c + alpha Tolualdehyde c  (cytosol)

Starch and sucrose metabolism
1. UDP-glucose + D-Glucose 6-phosphate => UDP + Trehalose 6-phosphate, EC 2.4.1.15
   D glucose 6 phosphate c + UDP glucose c => Trehalose 6 phosphate c + UDP_c + H plus c  (cytosol)
2. Acetylornithine transaminase, EC 3.6.1.45, 3.6.1.8, 3.6.1.9
   UDP glucose c + H2O_c => UMP_c + Glucose 1 phosphate c + 2 H plus c  (cytosol)
   Genes: GenBank_MazG_family_protein_Clo1313_0245

Biosynthesis of unsaturated fatty acids
1. 3-oxoacyl-CoA synthase (18:0), EC 2.3.1.-, 2.3.1.199
   H plus c + Malonyl CoA c + Palmitoyl CoA c => 3 Oxostearoyl CoA c + CO2_c + CoA_c  (cytosol)

Teichoic acid biosynthesis
1. Glycerol-3-phosphate cytidylyltransferase, EC 2.7.7.39
   CTP_c + H plus c + Glycerol 3 phosphate c => CDPglycerol_c + PPi_c  (cytosol)

Biomass and maintenance functions
1. ATP maintenance requirement, EC 3.6.3.1, 3.6.1.3, 3.6.1.5, 3.6.1.8, 3.6.3.10, 3.6.3.11, 3.6.3.12, 3.6.3.14, 3.6.1.15, 3.6.3.16, 3.6.3.17, 3.6.3.18, 3.6.3.19, 3.6.3.2, 3.6.3.20, 3.6.3.21, 3.6.3.22, 3.6.3.23, 3.6.3.24, 3.6.3.25, 3.6.3.26, 3.6.3.27, 3.6.3.28, 3.6.3.29, 3.6.3.3, 3.6.3.30, 3.6.3.31, 3.6.3.32, 3.6.3.33, 3.6.3.34, 3.6.3.35, 3.6.3.36, 3.6.3.37, 3.6.3.38, 3.6.3.39, 3.6.3.4, 3.6.3.40, 3.6.3.41, 3.6.3.42, 3.6.3.43, 3.6.3.44, 3.6.3.45, 3.6.3.46, 3.6.3.47, 3.6.3.48, 3.6.3.49, 3.6.3.5, 3.6.3.50, 3.6.3.51, 3.6.3.52, 3.6.3.53, 3.6.3.54, 3.6.3.6, 3.6.3.7, 3.6.3.8, 3.6.3.9, 3.6.4.1, 3.6.4.10, 3.6.4.11, 3.6.4.12, 3.6.4.13, 3.6.4.2, 3.6.4.3, 3.6.4.4, 3.6.4.5, 3.6.4.6, 3.6.4.7, 3.6.4.8, 3.6.4.9, 3.6.1.-
   ATP_c + H2O_c => ADP_c + H plus c + Phosphate_c  (cytosol)
   Genes: GenBank_NUDIX_hydrolase_Clo1313_1549 or GenBank_ribosome_small_subunit__dependent_GTPase_A_Clo1313_1662 or GenBank_maf_protein_Clo1313_2144 or GenBank_ribosome_small_subunit__dependent_GTPase_A_Clo1313_2278

sedoheptulose bisphosphate bypass
1. Phosphofructokinase (s7p)
   PPi_c + Sedoheptulose7 phosphate c => H plus c + Phosphate_c + Sedoheptulose 1 7 bisphosphate c  (cytosol)
   Genes: GenBank_phosphofructokinase_Clo1313_1876

Alternate Carbon and Nitrogen source, D Amino acids Metabolism
1. methionine racemase, EC 5.1.1.2
   D Methionine c <=> L Methionine c  (cytosol)

Redox Metabolism
1. Aldehyde dehydrogenase formaldehyde NAD, EC 1.2.1.46
   formaldehyde + NAD_c + H2O_c => Formate_c + NADH_c + 2 H plus c  (cytosol)

Cofactor biosynthesis: Biotin biosynthesis
1. biotin synthase, EC 2.8.1.6
   Dethiobiotin_c + L Cysteine c + S Adenosyl L methionine c => L Alanine c + L Methionine c + biotin + 5 Deoxyadenosine c + H plus c  (cytosol)
   Genes: GenBank_biotin_synthase_Clo1313_2212 or GenBank_Radical_SAM_domain_protein_Clo1313_2531

(aminomethyl)phosphonate degradation
1. Inorganic diphosphatase (sodium translocating), EC 3.6.1.1
   H plus c [cytosol] + Na plus e [extracellular space] + 2 Phosphate_c [cytosol] => H2O_c [cytosol] + Na plus c [cytosol] + PPi_c [cytosol]
   Genes: GenBank_Inorganic_diphosphatase_Clo1313_0823

Transport of unknown mechanism
1. inorganic phosphate transporter
   H plus e [extracellular space] + Phosphate_e [extracellular space] => H plus c [cytosol] + Phosphate_c [cytosol]
   Genes: GenBank_phosphate_transporter_Clo1313_0551